B. longum H1 (complicatedZ/CGP): Phenylalanine, tyrosine and tryptophan biosynthesis
Organism: an organism or community that the file does not name
18 reactions and 15 genes.
The model file names no subsystems; reactions are grouped by the subsystem or pathway that their identifiers have in BiGG, VMH, KEGG or MetaCyc, so a group may be only a fragment of its pathway.

1. L-arogenate:NADP+ oxidoreductase, EC 1.3.1.78, 1.3.1.79
   NADP + Pretyrosine → NADPH + CO2 + L-Tyrosine  (cytosol)
   Genes: EFNBMFFP_00503

2. ATP:shikimate 3-phosphotransferase, EC 2.7.1.71
   ATP + Shikimate → ADP + H+ + 3-phosphoshikimate  (cytosol)
   Genes: EFNBMFFP_00658

3. Phosphoenolpyruvate:3-phosphoshikimate 5-O-(1-carboxyvinyl)-transferase, EC 2.5.1.19
   Phosphoenolpyruvate + 3-phosphoshikimate ⇌ Phosphate + 5-O--1-Carboxyvinyl-3-phosphoshikimate  (cytosol)
   Genes: EFNBMFFP_01587

4. 5-O-(1-Carboxyvinyl)-3-phosphoshikimate phosphate-lyase (chorismate-forming), EC 4.2.3.5
   5-O--1-Carboxyvinyl-3-phosphoshikimate → Phosphate + Chorismate  (cytosol)
   Genes: EFNBMFFP_00659

5. Chorismate pyruvate-lyase (amino-accepting), EC 4.1.3.27
   L-Glutamine + Chorismate → Pyruvate + L-Glutamate + H+ + Anthranilate  (cytosol)
   Genes: EFNBMFFP_01105 and EFNBMFFP_01365

6. N-(5-Phospho-D-ribosyl)anthranilate:pyrophosphate phosphoribosyl-transferase, EC 2.4.2.18
   Anthranilate + PRPP → PPi + H+ + N-5-phosphoribosyl-anthranilate  (cytosol)
   Genes: EFNBMFFP_00461

7. Chorismate pyruvatemutase, EC 5.4.99.5
   Chorismate → Prephenate  (cytosol)
   Genes: EFNBMFFP_00504 or EFNBMFFP_00374

8. Prephenate:NAD+ oxidoreductase(decarboxylating), EC 1.3.1.12
   NAD + Prephenate → NADH + CO2 + p-hydroxyphenylpyruvate  (cytosol)
   Genes: EFNBMFFP_01587

9. prephenate hydro-lyase (decarboxylating; phenylpyruvate-forming), EC 4.2.1.51, 4.2.1.91
   H+ + Prephenate → H2O + CO2 + Phenylpyruvate  (cytosol)
   Genes: EFNBMFFP_00374 or EFNBMFFP_00504

10. chorismate pyruvate-lyase (amino-accepting; anthranilate-forming), EC 4.1.3.27
   NH3 + Chorismate → H2O + Pyruvate + H+ + Anthranilate  (cytosol)
   Genes: EFNBMFFP_01105 and EFNBMFFP_01365

11. Shikimate:NADP+ 3-oxidoreductase, EC 1.1.1.25, 1.1.1.282
   NADP + Shikimate ⇌ NADPH + H+ + 3-Dehydroshikimate  (cytosol)
   Genes: EFNBMFFP_01121

12. Phosphoenolpyruvate:D-erythrose-4-phosphate C-(1-carboxyvinyl)transferase (phosphate hydrolysing, 2-carboxy-2-oxoethyl-forming), EC 2.5.1.54, 4.1.2.15
   H2O + Phosphoenolpyruvate + D-Erythrose4-phosphate → Phosphate + DAHP  (cytosol)
   Genes: EFNBMFFP_01428 or EFNBMFFP_01429

13. 2-Dehydro-3-deoxy-D-arabino-heptonate 7-phosphate phosphate-lyase (cyclyzing), EC 4.2.3.4
   DAHP → Phosphate + 5-Dehydroquinate  (cytosol)
   Genes: EFNBMFFP_00658

14. 3-Dehydroquinate hydro-lyase, EC 4.2.1.10
   5-Dehydroquinate → H2O + 3-Dehydroshikimate  (cytosol)
   Genes: EFNBMFFP_00657

15. 1-(2-Carboxyphenylamino)-1-deoxy-D-ribulose-5-phosphate carboxy-lyase(cyclizing), EC 4.1.1.48
   H+ + 1-(2-carboxyphenylamino)-1-deoxyribulose 5-phosphate → H2O + CO2 + Indoleglycerol phosphate  (cytosol)
   Genes: EFNBMFFP_01181

16. (1S,2R)-1-C-(indol-3-yl)glycerol 3-phosphate D-glyceraldehyde-3-phosphate-lyase, EC 4.1.2.8, 4.2.1.20
   Indoleglycerol phosphate ⇌ Glyceraldehyde3-phosphate + indol  (cytosol)
   Genes: EFNBMFFP_01181 and EFNBMFFP_01180

17. L-serine hydro-lyase (adding indole; L-tryptophan-forming), EC 4.2.1.122, 4.2.1.20
   L-Serine + indol → H2O + L-Tryptophan  (cytosol)
   Genes: EFNBMFFP_01181 and EFNBMFFP_01180

18. L-arogenate:NAD+ oxidoreductase, EC 1.3.1.43, 1.3.1.79
   NAD + Pretyrosine → NADH + CO2 + L-Tyrosine  (cytosol)
   Genes: EFNBMFFP_00503